Achromobacter xylosoxidans GCF_001707485.1 (cristalzucsd/Achromobacter_xylosoxidans): Oxidative Phosphorylation
Organism: Achromobacter xylosoxidans
31 reactions and 73 genes.
The model file names no subsystems; reactions are grouped by the subsystem or pathway that their identifiers have in BiGG, VMH, KEGG or MetaCyc, so a group may be only a fragment of its pathway.

1. Thioredoxin reductase (NADPH) (TRDR), EC 1.8.1.9, 1.6.4.5
   H+ + Oxidized thioredoxin + Nicotinamide adenine dinucleotide phosphate - reduced -> Nicotinamide adenine dinucleotide phosphate + Reduced thioredoxin  (cytoplasm)
   Genes: G_WP_068951395__46__1 or G_WP_054501713__46__1 or G_WP_068953671__46__1 or G_WP_059270767__46__1

2. Cytochrome oxidase bd (ubiquinol-8: 2 protons) (periplasm) (CYTBDpp)
   2 H+ [cytoplasm] + 0.5 O2 [cytoplasm] + Ubiquinol-8 [cytoplasm] -> 2 H+ [periplasm] + H2O [cytoplasm] + Ubiquinone-8 [cytoplasm]
   Genes: (G_WP_068953275__46__1 or G_WP_068952010__46__1 or G_WP_049076857__46__1) and (G_WP_049071633__46__1 or G_WP_068952008__46__1 or G_WP_068950390__46__1) and G_WP_006389893__46__1

3. L-Lactate dehydrogenase (ubiquinone) (L_LACD2), EC 1.1.2.3
   Ubiquinone-8 + L-Lactate -> Ubiquinol-8 + Pyruvate  (cytoplasm)
   Genes: G_WP_059268730__46__1 or G_WP_139122238__46__1 or G_WP_139122094__46__1 or G_WP_068951219__46__1 or G_WP_054414564__46__1 or G_WP_059272792__46__1

4. Pyruvate oxidase (POX)
   H2O + Ubiquinone-8 + Pyruvate -> Acetate + Ubiquinol-8 + CO2  (cytoplasm)
   Genes: G_WP_068950354__46__1

5. NADPH Quinone Reductase (Ubiquinone-8) (NADPHQR2)
   H+ + Ubiquinone-8 + Nicotinamide adenine dinucleotide phosphate - reduced -> Ubiquinol-8 + Nicotinamide adenine dinucleotide phosphate  (cytoplasm)
   Genes: G_WP_049072048__46__1 or G_WP_054417502__46__1 or G_WP_049072054__46__1 or G_WP_059269506__46__1

6. Quinol monooxygenase (Ubiquinol-8) (QMO2)
   2 O2 + Ubiquinol-8 -> 2 H+ + 2 Superoxide anion + Ubiquinone-8  (cytoplasm)

7. Hydrogenase (ubiquinone-8: 2 protons) (periplasm) (HYD1pp)
   2 H+ [cytoplasm] + Ubiquinone-8 [cytoplasm] + Hydrogen [cytoplasm] -> 2 H+ [periplasm] + Ubiquinol-8 [cytoplasm]
   Genes: I6I48_RS11235 or I6I48_RS11235

8. Cytochrome oxidase bo3 (ubiquinol-8: 4 protons) (periplasm) (CYTBO3_4pp)
   4 H+ [cytoplasm] + 0.5 O2 [cytoplasm] + Ubiquinol-8 [cytoplasm] -> 4 H+ [periplasm] + H2O [cytoplasm] + Ubiquinone-8 [cytoplasm]
   Genes: (cyoB or G_WP_054415286__46__1) and (cyoA or cyoA or G_WP_068953199__46__1) and (cyoC or cyoC) and (G_WP_059272485__46__1 or cyoD)

9. NADH dehydrogenase (ubiquinone-8 & 3 protons) (periplasm) (NADH16pp), EC 1.6.5.3
   4 H+ [cytoplasm] + Ubiquinone-8 [cytoplasm] + Nicotinamide adenine dinucleotide - reduced [cytoplasm] -> 3 H+ [periplasm] + Nicotinamide adenine dinucleotide [cytoplasm] + Ubiquinol-8 [cytoplasm]
   Genes: G_WP_054416785__46__1

10. NADH dehydrogenase (ubiquinone-8 ) (NADH5)
   H+ + Ubiquinone-8 + Nicotinamide adenine dinucleotide - reduced -> Nicotinamide adenine dinucleotide + Ubiquinol-8  (cytoplasm)
   Genes: G_WP_059272561__46__1 or (I6I48_RS11235 and G_WP_049072038__46__1 and G_WP_049072040__46__1 and nuoE and G_WP_006393405__46__1 and G_WP_054419747__46__1 and G_WP_049072044__46__1 and nuoI and G_WP_049072046__46__1 and nuoK and G_WP_049072048__46__1 and G_WP_059269506__46__1 and G_WP_049072054__46__1)

11. Polyphosphate kinase (PPK2)
   ATP + Diphosphate -> Inorganic triphosphate + ADP  (cytoplasm)
   Genes: G_WP_068953503__46__1

12. Polyphosphate kinase (PPK)
   Phosphate + ATP -> ADP + Diphosphate  (cytoplasm)
   Genes: G_WP_068953503__46__1

13. D-lactate dehydrogenase (LDH_D2)
   Ubiquinone-8 + D-Lactate -> Ubiquinol-8 + Pyruvate  (cytoplasm)
   Genes: G_WP_054415012__46__1

14. Succinate dehydrogenase (irreversible) (SUCDi)
   Ubiquinone-8 + Succinate -> Ubiquinol-8 + Fumarate  (cytoplasm)
   Genes: G_WP_049072253__46__1 and I6I48_RS12300 and sdhC and G_WP_049072252__46__1 and G_WP_049077540__46__1 and G_WP_068952702__46__1

15. ATP synthase (four protons for one ATP) (periplasm) (ATPS4rpp), EC 3.6.3.14
   4 H+ [periplasm] + ADP [cytoplasm] + Phosphate [cytoplasm] <-> 3 H+ [cytoplasm] + ATP [cytoplasm] + H2O [cytoplasm]
   Genes: atpB and atpB and atpB and G_WP_049070834__46__1 and G_WP_049070835__46__1 and G_WP_049070835__46__1 and (G_WP_006386768__46__1 or G_WP_006386768__46__1) and G_WP_049070837__46__1

16. Glycerol-3-phosphate dehydrogenase (ubiquinone-8) (G3PD5)
   Glycerol 3-phosphate + Ubiquinone-8 -> Dihydroxyacetone phosphate + Ubiquinol-8  (cytoplasm)
   Genes: G_WP_049073415__46__1 or G_WP_063584935__46__1

17. Formate dehydrogenase (quinone-8) (periplasm) (FDH4pp)
   2 H+ [cytoplasm] + Formate [periplasm] + Ubiquinone-8 [cytoplasm] -> H+ [periplasm] + Ubiquinol-8 [cytoplasm] + CO2 [periplasm]
   Genes: G_WP_139122155__46__1 and (G_WP_063582523__46__1 or G_WP_063582523__46__1) and G_WP_049070779__46__1

18. NAD(P) transhydrogenase (periplasm) (THD2pp), EC 1.6.1.1
   2 H+ [periplasm] + Nicotinamide adenine dinucleotide phosphate [cytoplasm] + Nicotinamide adenine dinucleotide - reduced [cytoplasm] -> 2 H+ [cytoplasm] + Nicotinamide adenine dinucleotide [cytoplasm] + Nicotinamide adenine dinucleotide phosphate - reduced [cytoplasm]
   Genes: G_WP_049072508__46__1 and G_WP_063581847__46__1

19. NAD transhydrogenase (NADTRHD), EC 1.6.1.3, 1.6.1.2, 1.6.1.1
   Nicotinamide adenine dinucleotide + Nicotinamide adenine dinucleotide phosphate - reduced -> Nicotinamide adenine dinucleotide phosphate + Nicotinamide adenine dinucleotide - reduced  (cytoplasm)
   Genes: G_WP_049072508__46__1 and G_WP_049072509__46__1 and G_WP_063581847__46__1

20. Crotonobetaine-CoA Ligase (CTBTCAL2)
   Crotonobetaine + ATP + Coenzyme A -> ADP + Phosphate + Crotonobetainyl-CoA  (cytoplasm)
   Genes: G_WP_068951923__46__1

21. Carnityl-CoA dehydratse (CRNCDH), EC 4.2.1.149
   L-Carnitinyl-CoA <-> H2O + Crotonobetainyl-CoA  (cytoplasm)
   Genes: G_WP_054416447__46__1

22. D-Carnitine-CoA Ligase (CRNDCAL2)
   ATP + D-Carnitine + Coenzyme A -> ADP + Phosphate + D-carnitinyl-CoA  (cytoplasm)
   Genes: G_WP_068951923__46__1

23. Carnitine-CoA racemase (CRNCAR), EC 5.1.1
   L-Carnitinyl-CoA <-> D-carnitinyl-CoA  (cytoplasm)
   Genes: G_WP_054416447__46__1

24. Carnitine-CoA Ligase (CRNCAL2)
   ATP + L-Carnitine + Coenzyme A -> ADP + Phosphate + L-Carnitinyl-CoA  (cytoplasm)
   Genes: G_WP_068951923__46__1

25. Glucose dehydrogenase (ubiquinone-8 as acceptor) (periplasm) (GLCDpp)
   H2O [periplasm] + D-Glucose [periplasm] + Ubiquinone-8 [cytoplasm] -> H+ [periplasm] + D-Gluconate [periplasm] + Ubiquinol-8 [cytoplasm]
   Genes: G_WP_068953519__46__1

26. Nitrite Reductase (NADH) (NTRIR2x), EC 1.7.1.4, 1.7.1.15
   5 H+ + 3 Nicotinamide adenine dinucleotide - reduced + Nitrite -> 3 Nicotinamide adenine dinucleotide + Ammonium + 2 H2O  (cytoplasm)
   Genes: G_WP_081330307__46__1 and G_WP_054415260__46__1

27. Glycerol-3-phosphate dehydrogenase (demethylmenaquinone-8) (G3PD7), EC 1.1.99.5
   Glycerol 3-phosphate + 2-Demethylmenaquinone 8 -> Dihydroxyacetone phosphate + 2-Demethylmenaquinol 8  (cytoplasm)
   Genes: G_WP_063581670__46__1

28. Dimethyl sulfoxide reductase (Demethylmenaquinol 8) (DMSOR2)
   2-Demethylmenaquinol 8 + Dimethyl sulfoxide -> 2-Demethylmenaquinone 8 + H2O + Dimethyl sulfide  (cytoplasm)
   Genes: G_WP_049074705__46__1 and G_WP_054504036__46__1 and G_WP_139122053__46__1

29. Hydrogenase (Demethylmenaquinone-8: 2 protons) (periplasm) (HYD3pp), EC 1.18.99.1
   2 H+ [cytoplasm] + 2-Demethylmenaquinone 8 [cytoplasm] + Hydrogen [cytoplasm] -> 2 H+ [periplasm] + 2-Demethylmenaquinol 8 [cytoplasm]
   Genes: G_WP_049074705__46__1

30. Dimethyl sulfoxide reductase (Demethylmenaquinol 8) (periplasm) (DMSOR2pp)
   Dimethyl sulfoxide [periplasm] + 2-Demethylmenaquinol 8 [cytoplasm] -> H2O [periplasm] + Dimethyl sulfide [periplasm] + 2-Demethylmenaquinone 8 [cytoplasm]
   Genes: G_WP_068950127__46__1 and G_WP_068950126__46__1

31. Trimethylamine N-oxide reductase (demethylmenaquinol 8) (periplasm) (TMAOR2pp)
   H+ [periplasm] + Trimethylamine N-oxide [periplasm] + 2-Demethylmenaquinol 8 [cytoplasm] -> H2O [periplasm] + Trimethylamine [periplasm] + 2-Demethylmenaquinone 8 [cytoplasm]
   Genes: G_WP_068950126__46__1 and G_WP_068950127__46__1